Valine, leucine and isoleucine degradation in Yarrowia lipolytica
Subsystem of Genome-scale model of Yarrowia lipolytica W29 (yhong075-sketch/iyali26_gem), a genome-scale metabolic model of Yarrowia lipolytica. It holds 19 reactions and 16 genes.

1. 4-methyl-2-oxopentanoate dehydrogenase (R1968), EC 1.2.1.-, 1.2.4.4, 1.8.1.4, 2.3.1.-
   NAD + CoA + 4-methyl-2-oxopentanoate → NADH + CO2 + 3-methylbutanoyl-CoA  (mitochondria)
   Genes: YALI1_D11159g [YALI1D11159g] and YALI1_F07630g [YALI1F07630g] and YALI1_D26360g [YALI1D26360g] and YALI1_D30866g [YALI1D30866g]

2. 3-methylbutanoyl-CoA dehydrogenase; (R1971), EC 1.3.8.4
   FAD + 3-methylbutanoyl-CoA → FADH2 + 3-methylcrotonyl-CoA  (mitochondria)
   Genes: COBRAProtein982 [YALI0D12573g]

3. 3-methylcrotonyl-CoA carboxylase (R1972), EC 6.4.1.4
   ATP + bicarbonate + 3-methylcrotonyl-CoA + H+_p+1 → phosphate + ADP + 3-methylglutaconyl-CoA  (mitochondria)
   Genes: YALI1_B19217g [YALI1B19217g]

4. 3-methylglutaconyl-CoA dehydratase (R1973), EC 4.2.1.18
   H2O + 3-methylglutaconyl-CoA → 3-hydroxy-3-methylglutaryl-CoA  (mitochondria)

5. 3-methyl-2-oxopentanoate dehydrogenase (R1969), EC 1.2.1.-, 1.2.4.4, 1.8.1.4, 2.3.1.-
   NAD + 3-methyl-2-oxobutanoate + CoA → NADH + CO2 + 2-methylpropanoyl-CoA  (mitochondria)
   Genes: YALI1_D11159g [YALI1D11159g] and YALI1_F07630g [YALI1F07630g] and YALI1_D26360g [YALI1D26360g] and YALI1_D30866g [YALI1D30866g]

6. (S)3-methyl-2-oxopentanoate dehydrogenase (R1970), EC 1.2.1.-, 1.2.4.4, 1.8.1.4, 2.3.1.-
   NAD + CoA + (S)-3-methyl-2-oxopentanoate + H+_p+1 → NADH + CO2 + (S)-2-methylbutanoyl-CoA  (mitochondria)
   Genes: YALI1_D11159g [YALI1D11159g] and YALI1_F07630g [YALI1F07630g] and YALI1_D26360g [YALI1D26360g] and YALI1_D30866g [YALI1D30866g]

7. 2-methylpropanoyl-CoA:(acceptor) 2,3-oxidoreductase (R2117), EC 1.3.8.7, 1.3.8.1, 1.3.8.5, 1.3.99.-
   FAD [cytoplasm] + 2-Methylpropanoyl-CoA [cytoplasm] ⇌ FADH2 [mitochondria] + 2-Methylprop-2-enoyl-CoA [cytoplasm]
   Genes: YALI1_D19252g [YALI1D19252g]

8. (S)-3-Hydroxyisobutyryl-CoA hydro-lyase (R2116), EC 4.2.1.17
   H2O + 2-Methylprop-2-enoyl-CoA → (S)-3-Hydroxyisobutyryl-CoA  (cytoplasm)
   Genes: YALI1_B14044g [YALI1B14044g]

9. (S)-3-Hydroxyisobutyryl-CoA hydrolase (R2115), EC 3.1.2.4
   H2O + (S)-3-Hydroxyisobutyryl-CoA → H+_p+1 + CoA + (S)-3-Hydroxyisobutyrate  (cytoplasm)

10. 3-Methylbutanoyl-CoA:(acceptor) 2,3-oxidoreductase (R2082), EC 1.3.8.7, 1.3.8.4, 1.3.99.3, 1.3.99.10
   FAD + 3-Methylbutanoyl-CoA + 4 H+_p+1 → FADH2 + 3-Methylcrotonyl-CoA  (cytoplasm)
   Genes: COBRAProtein1003 [YALI1E15555g]

11. 3-Hydroxy-2-methylpropanoate:NAD+ oxidoreductase (R2114), EC 1.1.1.31
   NAD + (S)-3-Hydroxyisobutyrate → H+_p+1 + NADH + (S)-Methylmalonate semialdehyde  (cytoplasm)
   Genes: YALI1_F03883g [YALI1F03883g]

12. (S)-Methylmalonate semialdehyde:NAD+ oxidoreductase (R2074), EC 1.2.1.3
   H2O + NAD + (S)-Methylmalonate semialdehyde → NADH + Methylmalonate  (cytoplasm)
   Genes: YALI1_B02194g [YALI1B02194g] or YALI1_C04093g [YALI1C04093g] or COBRAProtein147 [YALI1E00588g] or YALI1_F31215g [YALI1F31215g]

13. NO NAME (R2076)
   CoA + Methylmalonate → 3 H+_p+1 + H2O + (R)-Methylmalonyl-CoA  (cytoplasm)

14. (R)-Methylmalonyl-CoA CoA-carbonylmutase (R2075), EC 5.4.99.2
   (R)-Methylmalonyl-CoA → Succinyl-CoA  (cytoplasm)

15. (S)3-methyl-2-oxopentanoate (R2281), EC 1.2.4.4, 1.8.1.4, 2.3.1.-
   CoA + (S)-3-methyl-2-oxopentanoate → CO2 + m2057  (cytoplasm)
   Genes: YALI1_D11159g [YALI1D11159g] and YALI1_F07630g [YALI1F07630g] and YALI1_D26360g [YALI1D26360g] and YALI1_D30866g [YALI1D30866g]

16. (S)-2-methylbutanoyl-CoA:acceptor 2,3-oxidoreductase (R2282), EC 1.3.8.7, 1.3.8.1, 1.3.8.5
   m2057 ⇌ m2058  (cytoplasm)
   Genes: YALI1_D19252g [YALI1D19252g]

17. (2S,3S)-3-Hydroxy-2-methylbutanoyl-CoA hydro-liase (R2283), EC 4.2.1.17, 4.2.1.150
   H2O + m2058 → m2059  (cytoplasm)
   Genes: COBRAProtein1058 [YALI0B10406g]

18. (2S,3S)-3-hydroxy-2-methylbutanoyl-CoA:NAD+ oxidoreductase (R2284), EC 1.1.1.35
   NAD + m2059 → NADH + m2060  (cytoplasm)

19. Acetyl-CoA:propanoyl-CoA 2-C-acetyltransferase; 2-methylacetoacetyl-CoA thiolase (R2285), EC 2.3.1.16
   CoA + m2060 → acetyl-CoA + Propanoyl-CoA  (cytoplasm)
   Genes: COBRAProtein1059 [YALI0E18568g]